One subsystem of C_acetobutylicum (DriesClose/Validation-PaRMMoSaHN), a genome-scale metabolic model of an organism or community that the file does not name: 15 reactions and 5 genes.

1. Adenosine:phosphate alpha-D-ribosyltransferase, EC 2.4.2.1
   Phosphate + Adenosine <=> Adenine + Ribose 1-phosphate  (cytosol)
   Genes: BCPNCO_10610

2. AMP:diphosphate phospho-D-ribosyltransferase, EC 2.4.2.7
   PRPP + Adenine => PPi + H+ + AMP  (cytosol)
   Genes: BCPNCO_11640 or BCPNCO_16360

3. Deoxyadenosine:orthophosphate ribosyltransferase, EC 2.4.2.1
   Phosphate + Deoxyadenosine <=> Adenine + deoxyribose-1-phosphate  (cytosol)
   Genes: BCPNCO_10610

4. Deoxyguanosine:orthophosphate ribosyltransferase, EC 2.4.2.2, 2.4.2.4
   Phosphate + Deoxyguanosine <=> Guanine + deoxyribose-1-phosphate  (cytosol)
   Genes: BCPNCO_08025 or BCPNCO_10610

5. GMP:diphosphate 5-phospho-alpha-D-ribosyltransferase, EC 2.4.2.7
   PRPP + Guanine => PPi + H+ + GMP  (cytosol)
   Genes: BCPNCO_04625 or BCPNCO_11640 or BCPNCO_16360

6. guanosine:phosphate alpha-D-ribosyltransferase, EC 2.4.2.1
   Phosphate + Guanosine <=> Ribose 1-phosphate + Guanine  (cytosol)
   Genes: BCPNCO_10610

7. inosine:phosphate alpha-D-ribosyltransferase, EC 2.4.2.1
   Phosphate + Inosine <=> Ribose 1-phosphate + HYXN  (cytosol)
   Genes: BCPNCO_10610

8. Deoxyinosine:orthophosphate ribosyltransferase, EC 2.4.2.2, 2.4.2.4
   Phosphate + Deoxyinosine <=> HYXN + deoxyribose-1-phosphate  (cytosol)
   Genes: BCPNCO_08025 or BCPNCO_10610

9. deoxyuridine:orthophosphate 2-deoxy-D-ribosyltransferase, EC 2.4.2.2, 2.4.2.4
   Phosphate + Deoxyuridine <=> Uracil + deoxyribose-1-phosphate  (cytosol)
   Genes: BCPNCO_08025 or BCPNCO_10610

10. purine-nucleoside:phosphate ribosyltransferase, EC 2.4.2.1
   Phosphate + Nebularine <=> Ribose 1-phosphate + Purine  (cytosol)
   Genes: BCPNCO_10610

11. N-Ribosylnicotinamide:orthophosphate ribosyltransferase, EC 2.4.2.1
   Phosphate + N-Ribosylnicotinamide => H+ + Nicotinamide + Ribose 1-phosphate  (cytosol)
   Genes: BCPNCO_10610

12. Nicotinate D-ribonucleoside:orthophosphate ribosyltransferase, EC 2.4.2.1
   Phosphate + Nicotinate D-ribonucleoside => H+ + Ribose 1-phosphate + Niacin  (cytosol)
   Genes: BCPNCO_10610

13. Xanthosine:orthophosphate ribosyltransferase, EC 2.4.2.1
   Phosphate + Xanthosine => Ribose 1-phosphate + XAN  (cytosol)
   Genes: BCPNCO_10610

14. 1-(5'-Phosphoribosyl)-5-amino-4-imidazolecarboxamide:pyrophosphate phosphoribosyltransferase, EC 2.4.2.7
   PRPP + 5-Amino-4-imidazolecarboxyamide => PPi + H+ + AICAR  (cytosol)
   Genes: BCPNCO_11640

15. adenine phosphoribosyltransferase, EC 2.4.2.7
   PPi + H+ + AICAR <=> PRPP + C04051  (cytosol)
   Genes: BCPNCO_11640

Subsystem: adenine and adenosine salvage I